Gut microbiome atlas model msp_0066: Nicotinate and nicotinamide metabolism
Organism: [Clostridium] sp. AT4 (metagenomic species pangenome msp_0066)
21 reactions.
The model file names no subsystems; reactions are grouped by the subsystem or pathway that their identifiers have in BiGG, VMH, KEGG or MetaCyc, so a group may be only a fragment of its pathway.

reaction | equation | compartment | EC | gene rule | PMID
NAD+ phosphohydrolase | H2O + NAD -> AMP + Nicotinamide ribonucleotide | cytosol | 3.6.1.22, 3.6.1.9 | - | -
ATP:nicotinamide-nucleotide adenylyltransferase | ATP + Nicotinamide ribonucleotide <-> NAD + PPi | cytosol | 2.7.7.1, 2.7.7.18 | - | -
Nicotinamide-D-ribonucleotide amidohydrolase | H2O + Nicotinamide ribonucleotide -> NH3 + Nicotinate ribonucleotide | cytosol | 3.5.1.42 | - | -
Nicotinate D-ribonucleotide:pyrophosphate phosphoribosyltransferase | PPi + Nicotinate ribonucleotide <-> H+ + PRPP + Niacin | cytosol | 2.4.2.11 | - | -
Nicotinate-nucleotide:pyrophosphate phosphoribosyltransferase | CO2 + PPi + Nicotinate ribonucleotide <-> 2 H+ + PRPP + Quinolinate | cytosol | 2.4.2.19 | - | -
Nicotinate D-ribonucleoside:orthophosphate ribosyltransferase | Phosphate + Nicotinate D-ribonucleoside <-> Niacin + Ribose 1-phosphate | cytosol | 2.4.2.1 | - | -
N-Ribosylnicotinamide:orthophosphate ribosyltransferase | Phosphate + N-Ribosylnicotinamide <-> Nicotinamide + Ribose 1-phosphate | cytosol | 2.4.2.1 | - | -
Nicotinamide amidohydrolase | H2O + Nicotinamide -> NH3 + Niacin | cytosol | 3.5.1.19 | - | -
ATP:nicotinamide-nucleotide adenylyltransferase | ATP + Nicotinate ribonucleotide <-> PPi + Deamido-NAD | cytosol | 2.7.7.1, 2.7.7.18 | - | -
Deamido-NAD+:L-glutamine amido-ligase (AMP-forming) | H2O + ATP + L-Glutamine + Deamido-NAD -> NAD + PPi + AMP + L-Glutamate | cytosol | 6.3.5.1 | - | -
Deamino-NAD+ nucleotidohydrolase | H2O + Deamido-NAD -> AMP + Nicotinate ribonucleotide | cytosol | 3.6.1.9, 3.6.1.22 | - | -
Nicotinate D-ribonucleotide phosphohydrolase | H2O + Nicotinate ribonucleotide -> Phosphate + H+ + Nicotinate D-ribonucleoside | cytosol | 3.1.3.5 | - | -
Nicotinamide ribonucleotide phosphohydrolase | H2O + Nicotinamide ribonucleotide -> Phosphate + H+ + N-Ribosylnicotinamide | cytosol | 3.1.3.5 | - | -
N-Ribosylnicotinamide ribohydrolase | H2O + N-Ribosylnicotinamide -> H+ + D-Ribose + Nicotinamide | cytosol | 3.2.2.1 | - | -
ATP:NAD+ 2'-phosphotransferase | ATP + NAD -> NADP + ADP | cytosol | 2.7.1.23 | - | -
L-aspartate oxidase | O2 + L-Aspartate -> H2O2 + H+ + Iminoaspartate | cytosol | 1.4.3.16 | - | -
quinolinate synthase | Glycerone-phosphate + Iminoaspartate -> 2 H2O + Phosphate + H+ + Quinolinate | cytosol | 2.5.1.72 | - | -
nicotinate:NADP+ 6-oxidoreductase (hydroxylating) | NADPH + H+ + 6-Hydroxynicotinate -> H2O + NADP + Niacin | cytosol | 1.17.1.5 | - | -
2,3-Dimethylmalate hydro-lyase | 2,3-Dimethylmalate <-> H2O + Dimethylmaleic acid | cytosol | 4.2.1.85 | - | -
L-aspartate:NADP+ oxidoreductase (deaminating) | NADP + L-Aspartate -> NADPH + 2 H+ + Iminoaspartate | cytosol | 1.4.1.21 | - | -
L-aspartate:NAD+ oxidoreductase (deaminating) | NAD + L-Aspartate -> NADH + 2 H+ + Iminoaspartate | cytosol | 1.4.1.21 | - | -